Nitrogen metabolism in Staphylococcus sp. SM3655
Subsystem of 2807625.3 (emmamglass/PATHGENN), a genome-scale metabolic model of Staphylococcus sp. SM3655. It holds 4 reactions and 11 genes.
The model file names no subsystems; reactions are grouped by the subsystem or pathway that their identifiers have in BiGG, VMH, KEGG or MetaCyc, so a group may be only a fragment of its pathway.
Identifiers like sau:SA1045 are KEGG genes, often of other species, which seem to stand in for this genome's matching genes.

reaction | equation | compartment | EC | gene rule | PMID
ATP:carbamate phosphotransferase | Carbamate + ATP <=> ADP + Carbamoylphosphate | cytosol | 2.7.2.2 | haxi:HAALTHF_04080n or sau:SA1045 or sah:SaurJH1_1253 or sac:SACOL2654 or sas:SAS1137 | -
ethylnitronate:oxygen 2-oxidoreductase (nitrite-forming) | Ethylnitronate + O2 + FMNH2 + H+ <=> FMN + Acetaldehyde + Nitrite + H2O | cytosol | 1.13.12.16 | sar:SAR0883 | -
ammonium-hydroxide:NADP+ oxidoreductase | 3 NADH + 4 H+ + Nitrite => NH4OH + H2O + 3 NAD | cytosol | 1.7.1.4 | sau:SA2188 or sac:SACOL2397 or psyt:DSAG12_01131 or tma:TM0754 | -
reduced ferredoxin:dinitrogen oxidoreductase (ATP-hydrolysing) | N2 + 8 Reducedferredoxin + 16 H2O + 16 ATP <=> 8 Oxidizedferredoxin + H2 + 16 ADP + 16 Phosphate + 2 NH3 + 6 H+ | cytosol | 1.18.6.1 | mfs:MFS40622_1279 | -

Genes: haxi:HAALTHF_04080n, sau:SA1045, sah:SaurJH1_1253, sac:SACOL2654, sas:SAS1137, sar:SAR0883, mfs:MFS40622_1279, sau:SA2188, sac:SACOL2397, psyt:DSAG12_01131, tma:TM0754